One subsystem of AGORA2 Bacteroides xylanisolvens SD CC 1b, a genome-scale metabolic model of Bacteroides xylanisolvens SD CC 1b, version 2.01: 3 reactions and 8 genes.

- Acetyl-CoA + ATP + Bicarbonate → ADP + proton + Malonyl-CoA + hydrogenphosphate in the cytosol. Acetyl Coenzyme A Carboxylase (EC 6.4.1.2), encoded by 702447.3.peg.3786 or 702447.3.peg.4052 or 702447.3.peg.500. Rhea 11311; KEGG R00742; MetaNetX MNXR95219.
- acyl carrier protein + Malonyl-CoA ⇌ Coenzyme A + Malonyl-[acyl-carrier protein] in the cytosol. Malonyl Coenzyme A-Acp Transacylase (EC 2.3.1.85), encoded by 702447.3.peg.2704. MetaNetX MNXR35619.
- acyl carrier protein + Acetyl-CoA ⇌ Acetyl-ACP + Coenzyme A in the cytosol. Acetyl Coenzyme A Acp Transacylase (EC 2.3.1.38), encoded by 702447.3.peg.2154 and 702447.3.peg.2760 and 702447.3.peg.3471 and 702447.3.peg.941. MetaNetX MNXR35617.

Genes: 702447.3.peg.3786, 702447.3.peg.4052, 702447.3.peg.500, 702447.3.peg.2154, 702447.3.peg.2760, 702447.3.peg.3471, 702447.3.peg.941, 702447.3.peg.2704

Subsystem: Fatty acid oxidation